Transport, extracellular in Staphylococcus aureus subsp aureus MRSA177 (part 2 of 2)
Subsystem of AGORA2 Staphylococcus aureus subsp aureus MRSA177, a genome-scale metabolic model of Staphylococcus aureus subsp aureus MRSA177, version 2.01. It holds 191 reactions and 149 genes.

- ATP [cytosol] + Glycylproline [extracellular space] + H2O [cytosol] → ADP [cytosol] + Glycylproline [cytosol] + H+ [cytosol] + phosphate [cytosol]. Glycyl-L-proline transport via ABC system, encoded by (HMPREF9529_RS11160 or HMPREF9529_RS11180) or (HMPREF9529_RS11150 or HMPREF9529_RS11190) or (HMPREF9529_RS11165 or HMPREF9529_RS11185) or HMPREF9529_RS13295 or (HMPREF9529_RS11170 or HMPREF9529_RS11175 or HMPREF9529_RS14980). MetaNetX MNXR27780.
- ATP [cytosol] + Glycyl-L-tyrosine [extracellular space] + H2O [cytosol] → ADP [cytosol] + Glycyl-L-tyrosine [cytosol] + H+ [cytosol] + phosphate [cytosol]. Glycyl-L-tyrosine transport via ABC system, encoded by (HMPREF9529_RS11180 or HMPREF9529_RS11160) or (HMPREF9529_RS11150 or HMPREF9529_RS11190) or (HMPREF9529_RS11185 or HMPREF9529_RS11165) or HMPREF9529_RS13295 or (HMPREF9529_RS11170 or HMPREF9529_RS11175 or HMPREF9529_RS14980). MetaNetX MNXR29611.
- Glycine [extracellular space] + H+ [extracellular space] ⇌ Glycine [cytosol] + H+ [cytosol]. Glycine Reversible Transport via Proton Symport, encoded by 754026.3.1868_7.peg or 754026.3.371_7.peg. MetaNetX MNXR100368.
- H2O [extracellular space] ⇌ H2O [cytosol]. H2O Transport via Diffusion, no gene assigned. MetaNetX MNXR98641.
- Hydrogen sulfide [extracellular space] ⇌ Hydrogen sulfide [cytosol]. h2s transport (diffusion), no gene assigned. MetaNetX MNXR31666.
- ATP [cytosol] + H2O [cytosol] + Protoheme [extracellular space] → ADP [cytosol] + H+ [cytosol] + Protoheme [cytosol] + phosphate [cytosol]. Heme transport via ABC system (EC 3.6.3.41), encoded by HMPREF9529_RS13890 and (HMPREF9529_RS13895 or HMPREF9529_RS10950 or HMPREF9529_RS15405) and HMPREF9529_RS13885. MetaNetX MNXR76153.
- ATP [cytosol] + H2O [cytosol] + Hg2+ [cytosol] → ADP [cytosol] + H+ [cytosol] + Hg2+ [extracellular space] + phosphate [cytosol]. Mercury (Hg+2) ABC transporter, encoded by HMPREF9529_RS04495 or HMPREF9529_RS15590. MetaNetX MNXR2956.
- L-histidine [cytosol] ⇌ L-histidine [extracellular space]. Transport of L-Histidine by Y+ Transporter, encoded by 754026.3.1002_16.peg.
- 4-Amino-5-hydroxymethyl-2-methylpyrimidine [extracellular space] + ATP [cytosol] + H2O [cytosol] → 4-Amino-5-hydroxymethyl-2-methylpyrimidine [cytosol] + ADP [cytosol] + H+ [cytosol] + phosphate [cytosol]. Hydroxymethylpyrimidine transport via ABC, encoded by 754026.3.1317_29.peg.
- H+ [extracellular space] + L-isoleucine [extracellular space] ⇌ H+ [cytosol] + L-isoleucine [cytosol]. L-isoleucine reversible transport via proton symport, encoded by HMPREF9529_RS15190 or HMPREF9529_RS14755 or HMPREF9529_RS12205. MetaNetX MNXR3095.
- L-isoleucine [extracellular space] + Sodium [extracellular space] → L-isoleucine [cytosol] + Sodium [cytosol]. Transport of L-Isoleucine  via Sodium Symport, encoded by 754026.3.1614_27.peg or 754026.3.2140_27.peg. MetaNetX MNXR100823.
- H+ [extracellular space] + Inosine [extracellular space] ⇌ H+ [cytosol] + Inosine [cytosol]. Inosine Transport in via Proton Symport, Reversible, encoded by HMPREF9529_RS15945. MetaNetX MNXR100850.
- Lactose [extracellular space] + Phosphoenolpyruvate [cytosol] → Lactose 6-phosphate [cytosol] + Pyruvate [cytosol]. Lactose transport via PEP:Pyr PTS (EC 2.8.3.1), encoded by HMPREF9529_RS09795 or HMPREF9529_RS09790 or HMPREF9529_RS09795. MetaNetX MNXR3198.
- H+ [extracellular space] + L-leucine [extracellular space] ⇌ H+ [cytosol] + L-leucine [cytosol]. L-leucine reversible transport via proton symport, encoded by HMPREF9529_RS14755 or HMPREF9529_RS15190 or HMPREF9529_RS12205. MetaNetX MNXR3223.
- L-leucine [extracellular space] + Sodium [extracellular space] → L-leucine [cytosol] + Sodium [cytosol]. Transport of L-Leucine via Sodium Symport, encoded by 754026.3.1614_27.peg or 754026.3.2140_27.peg. MetaNetX MNXR101056.
- H+ [extracellular space] + L-lysine [cytosol] → H+ [cytosol] + L-lysine [extracellular space]. L-lysine transport out via proton antiport (cytoplasm to extracellular), encoded by HMPREF9529_RS17360.
- H+ [extracellular space] + L-lactate [extracellular space] ⇌ H+ [cytosol] + L-lactate [cytosol]. L-Lactate Reversible Transport via Proton Symport, encoded by HMPREF9529_RS13795 or HMPREF9529_RS15430. MetaNetX MNXR101277.
- L-malate [extracellular space] + Sodium [extracellular space] ⇌ L-malate [cytosol] + Sodium [cytosol]. na1[c]/malate symporter, encoded by HMPREF9529_RS05465. MetaNetX MNXR27594.
- H+ [extracellular space] + L-malate [extracellular space] ⇌ H+ [cytosol] + L-malate [cytosol]. L-malate reversible transport via proton symport, encoded by HMPREF9529_RS05465. MetaNetX MNXR3409.
- ATP [cytosol] + H2O [cytosol] + Maltohexaose [extracellular space] → ADP [cytosol] + H+ [cytosol] + Maltohexaose [cytosol] + phosphate [cytosol]. maltohexaose transport via ABC system, encoded by HMPREF9529_RS14870 or HMPREF9529_RS14875 or HMPREF9529_RS14860 or HMPREF9529_RS14865. MetaNetX MNXR55687.
- ATP [cytosol] + H2O [cytosol] + maltotriose [extracellular space] → ADP [cytosol] + H+ [cytosol] + maltotriose [cytosol] + phosphate [cytosol]. Maltotriose transport via ABC system (EC 3.6.3), encoded by HMPREF9529_RS14875 and HMPREF9529_RS14860 and HMPREF9529_RS14865 and HMPREF9529_RS14870. MetaNetX MNXR55689.
- ATP [cytosol] + H2O [cytosol] + Maltose [extracellular space] → ADP [cytosol] + H+ [cytosol] + Maltose [cytosol] + phosphate [cytosol]. maltose transport via ABC system (EC 3.6.3.19), encoded by HMPREF9529_RS14860 or HMPREF9529_RS14860 or (HMPREF9529_RS14875 and HMPREF9529_RS14870 and HMPREF9529_RS14865). MetaNetX MNXR3403.
- Maltose [extracellular space] + Phosphoenolpyruvate [cytosol] → Maltose 6-phosphate [cytosol] + Pyruvate [cytosol]. maltose transport via PEP:Pyr PTS, encoded by HMPREF9529_RS15005 and HMPREF9529_RS10735 and unknown gene and HMPREF9529_RS15005. MetaNetX MNXR3404.
- D-Mannose 6-phosphate [extracellular space] + 2 phosphate [cytosol] → D-Mannose 6-phosphate [cytosol] + 2 phosphate [extracellular space]. Mannose-6-phosphate transport via phosphate antiport, encoded by HMPREF9529_RS14900. MetaNetX MNXR3419.
- ATP [cytosol] + H2O [cytosol] + D-Mannose [extracellular space] → ADP [cytosol] + H+ [cytosol] + D-Mannose [cytosol] + phosphate [cytosol]. mannose transport via ABC transporter, no gene assigned.
- D-Mannose [extracellular space] + Phosphoenolpyruvate [cytosol] → D-Mannose 6-phosphate [cytosol] + Pyruvate [cytosol]. D-mannose transport via PEP:Pyr PTS, encoded by HMPREF9529_RS05725 and HMPREF9529_RS05725 and HMPREF9529_RS10735 and unknown gene and HMPREF9529_RS05725. MetaNetX MNXR3429.
- ATP [cytosol] + H2O [cytosol] + L-methionyl-L-alanine [extracellular space] → ADP [cytosol] + H+ [cytosol] + L-methionyl-L-alanine [cytosol] + phosphate [cytosol]. L-methionyl-L-alanine transport via ABC system, encoded by (HMPREF9529_RS11160 or HMPREF9529_RS11180) or (HMPREF9529_RS11150 or HMPREF9529_RS11190) or (HMPREF9529_RS11185 or HMPREF9529_RS11165) or HMPREF9529_RS13295 or (HMPREF9529_RS11170 or HMPREF9529_RS11175 or HMPREF9529_RS14980). MetaNetX MNXR79907.
- ATP [cytosol] + H2O [cytosol] + D-Methionine [extracellular space] → ADP [cytosol] + H+ [cytosol] + D-Methionine [cytosol] + phosphate [cytosol]. D-methionine transport via ABC system, encoded by (HMPREF9529_RS11640 or HMPREF9529_RS15810) and (HMPREF9529_RS11645 or HMPREF9529_RS15815) and unknown gene. MetaNetX MNXR3489.
- ATP [cytosol] + H2O [cytosol] + L-Methionine Sulfoxide [extracellular space] → ADP [cytosol] + H+ [cytosol] + L-Methionine Sulfoxide [cytosol] + phosphate [cytosol]. L-methionine S-oxide transport via ABC system, encoded by (HMPREF9529_RS11640 or HMPREF9529_RS15810) and unknown gene and (HMPREF9529_RS11645 or HMPREF9529_RS15815). MetaNetX MNXR3496.
- ATP [cytosol] + H2O [cytosol] + L-methionine-R-sulfoxide [extracellular space] → ADP [cytosol] + H+ [cytosol] + L-methionine-R-sulfoxide [cytosol] + phosphate [cytosol]. L-methionine R-oxide transport via ABC system, encoded by (HMPREF9529_RS11640 or HMPREF9529_RS15810) and unknown gene and (HMPREF9529_RS11645 or HMPREF9529_RS15815). MetaNetX MNXR27805.
- ATP [cytosol] + H2O [cytosol] + L-methionine [extracellular space] → ADP [cytosol] + H+ [cytosol] + L-methionine [cytosol] + phosphate [cytosol]. L-methionine transport via ABC system, encoded by 754026.3.1360_23.peg or 754026.3.1499_25.peg or 754026.3.1501_23.peg or 754026.3.2336_25.peg or 754026.3.2338_23.peg or 754026.3.278_26.peg or 754026.3.279_27.peg or 754026.3.280_28.peg. MetaNetX MNXR3503.
- H+ [extracellular space] + L-methionine [extracellular space] ⇌ H+ [cytosol] + L-methionine [cytosol]. L-methionine reversible transport via proton symport, encoded by 754026.3.992.peg.
- Menaquinone 8 [cytosol] ⇌ Menaquinone 8 [extracellular space]. Menaquinone Secretion/ Uptake (Menaquinone 8), no gene assigned.
- D-Mannitol [extracellular space] + Phosphoenolpyruvate [cytosol] → D-Mannitol 1-phosphate [cytosol] + Pyruvate [cytosol]. mannitol transport via PEP:Pyr PTS, encoded by HMPREF9529_RS08745 and HMPREF9529_RS08735 and HMPREF9529_RS08745 and unknown gene and HMPREF9529_RS10735. MetaNetX MNXR38088.
- ATP [cytosol] + H2O [cytosol] + Mn2+ [extracellular space] → ADP [cytosol] + H+ [cytosol] + Mn2+ [cytosol] + phosphate [cytosol]. manganese transport via ABC system (EC 3.6.3.35), encoded by HMPREF9529_RS16505 and HMPREF9529_RS16515 and unknown gene and HMPREF9529_RS16510. MetaNetX MNXR19986.
- H+ [extracellular space] + Mn2+ [extracellular space] → H+ [cytosol] + Mn2+ [cytosol]. manganese transport in via proton symport, encoded by HMPREF9529_RS10630. MetaNetX MNXR69476.
- Menaquinone 7 [cytosol] → Menaquinone 7 [extracellular space]. Menaquinone 7 secretion, no gene assigned.
- H+ [cytosol] + Nicotinate [cytosol] ⇌ H+ [extracellular space] + Nicotinate [extracellular space]. Nicotinic acid transport by proton symport reversible, no gene assigned.
- H+ [extracellular space] + Sodium [cytosol] → H+ [cytosol] + Sodium [extracellular space]. sodium transport out via proton antiport, encoded by (HMPREF9529_RS13450 or HMPREF9529_RS16500 or HMPREF9529_RS11085) or (HMPREF9529_RS09280 and (HMPREF9529_RS16500 or HMPREF9529_RS13450 or HMPREF9529_RS11085)).
- H+ [cytosol] + Nicotinamide [cytosol] ⇌ H+ [extracellular space] + Nicotinamide [extracellular space]. Nicotinamide transport by proton symport reversible, no gene assigned. MetaNetX MNXR29121.
- Ammonium [extracellular space] ⇌ Ammonium [cytosol]. Transport of Ammonium ion (EC 3.2.1.18), no gene assigned. MetaNetX MNXR82602.
- ATP [cytosol] + H2O [cytosol] + nickel [extracellular space] → ADP [cytosol] + H+ [cytosol] + nickel [cytosol] + phosphate [cytosol]. nickel transport via ABC system (EC 3.6.3.24), encoded by HMPREF9529_RS05450. MetaNetX MNXR19978.
- H+ [extracellular space] + Nitrate [extracellular space] → H+ [cytosol] + Nitrate [cytosol]. nitrate transport in via proton symport, encoded by HMPREF9529_RS13695. MetaNetX MNXR3846.
- Nitrite [cytosol] + Nitrate [extracellular space] → Nitrite [extracellular space] + Nitrate [cytosol]. nitrate transport in via nitrite antiport, encoded by 754026.3.1920_9.peg.
- O2 [extracellular space] → O2 [cytosol]. O2 transport in via diffusion, no gene assigned.
- ATP [cytosol] + H2O [cytosol] + Lead [cytosol] → ADP [cytosol] + H+ [cytosol] + Lead [extracellular space] + phosphate [cytosol]. Lead (Pb+2) ABC transporter, encoded by HMPREF9529_RS15590 or HMPREF9529_RS04495. MetaNetX MNXR94339.
- Pimelate [extracellular space] ⇌ Pimelate [cytosol]. pimelate transport via diffusion, reversible, no gene assigned.
- ATP [cytosol] + H2O [cytosol] + phosphate [extracellular space] → ADP [cytosol] + H+ [cytosol] + 2 phosphate [cytosol]. phosphate transport via ABC system (EC 3.6.3.27), encoded by HMPREF9529_RS07635 and HMPREF9529_RS07625 and HMPREF9529_RS07630 and HMPREF9529_RS07620. MetaNetX MNXR4293.
- H+ [extracellular space] + phosphate [extracellular space] → H+ [cytosol] + phosphate [cytosol]. PIt6b irreversible, encoded by HMPREF9529_RS16665.
- 3 Sodium [extracellular space] + phosphate [extracellular space] → 3 Sodium [cytosol] + phosphate [cytosol]. PIt7ir, encoded by HMPREF9529_RS15455.
- Sodium [extracellular space] + (R)-Pantothenate [extracellular space] → Sodium [cytosol] + (R)-Pantothenate [cytosol]. Pantothenate sodium symporter, encoded by 754026.3.2009_1.peg. MetaNetX MNXR103054.
- H+ [cytosol] + Diphosphate [cytosol] → H+ [extracellular space] + Diphosphate [extracellular space]. Diphosphate export via proton symport, encoded by HMPREF9529_RS16665. MetaNetX MNXR29077.
- L-proline [extracellular space] ⇌ L-proline [cytosol]. Transport of Proline via Pat4, encoded by HMPREF9529_RS16200. MetaNetX MNXR4457.
- H+ [extracellular space] + L-proline [extracellular space] → H+ [cytosol] + L-proline [cytosol]. L proline transport in via proton symport, encoded by HMPREF9529_RS16200.
- Sodium [extracellular space] + L-proline [extracellular space] → Sodium [cytosol] + L-proline [cytosol]. Na+/Proline-L Symporter, encoded by HMPREF9529_RS14140. MetaNetX MNXR103197.
- ATP [cytosol] + H2O [cytosol] + Putrescine [extracellular space] → ADP [cytosol] + H+ [cytosol] + phosphate [cytosol] + Putrescine [cytosol]. Putrescine-ABC transport (EC 3.6.3.31), encoded by HMPREF9529_RS10660 and unknown gene and HMPREF9529_RS10655 and HMPREF9529_RS10645 and unknown gene and HMPREF9529_RS10650 and unknown gene. MetaNetX MNXR29076.
- H+ [extracellular space] + Riboflavin [extracellular space] ⇌ H+ [cytosol] + Riboflavin [cytosol]. riboflavin transport in via proton symport reversible, encoded by HMPREF9529_RS12745. MetaNetX MNXR4624.
- Phosphoenolpyruvate [cytosol] + Salicin [extracellular space] → Pyruvate [cytosol] + Salicin 6-phosphate [cytosol]. salicin transport via PEP:Pyr PTS, encoded by unknown genes and HMPREF9529_RS10735. MetaNetX MNXR55898.
- Phosphoenolpyruvate [cytosol] + D-glucitol [extracellular space] → Pyruvate [cytosol] + D-Sorbitol 6-phosphate [cytosol]. D sorbitol transport via PEPPyr PTS, encoded by unknown genes and HMPREF9529_RS10735 and unknown gene. MetaNetX MNXR4785.
- H+ [extracellular space] + L-serine [extracellular space] ⇌ H+ [cytosol] + L-serine [cytosol]. L-serine reversible transport via proton symport, encoded by HMPREF9529_RS06020 or HMPREF9529_RS13455. MetaNetX MNXR104352.
- ATP [cytosol] + H2O [cytosol] + Siroheme [extracellular space] → ADP [cytosol] + H+ [cytosol] + phosphate [cytosol] + Siroheme [cytosol]. Siroheme transport via ABC system, no gene assigned.
- H+ [extracellular space] + sulfate [extracellular space] ⇌ H+ [cytosol] + sulfate [cytosol]. sulfate transport in via proton symport, no gene assigned. MetaNetX MNXR4870.
- ATP [cytosol] + H2O [cytosol] + Spermidine [extracellular space] → ADP [cytosol] + H+ [cytosol] + phosphate [cytosol] + Spermidine [cytosol]. spermidine transport via ABC system (EC 3.6.3.31), encoded by HMPREF9529_RS10660 and unknown gene and HMPREF9529_RS10655 and HMPREF9529_RS10645 and HMPREF9529_RS10650 and unknown genes. MetaNetX MNXR29075.
- H+ [extracellular space] + Succinate [extracellular space] ⇌ H+ [cytosol] + Succinate [cytosol]. succinate transport via proton symport, no gene assigned. MetaNetX MNXR4949.
- Phosphoenolpyruvate [cytosol] + Sucrose [extracellular space] → Pyruvate [cytosol] + Sucrose 6-phosphate [cytosol]. sucrose transport via PEP:Pyr PTS (EC 2.7.1.69), encoded by unknown gene and HMPREF9529_RS10735 and HMPREF9529_RS13740 and HMPREF9529_RS13740. MetaNetX MNXR4963.
- H+ [extracellular space] + Thymidine [extracellular space] ⇌ H+ [cytosol] + Thymidine [cytosol]. Thymidine Transport in via Proton Symport Reversible, encoded by HMPREF9529_RS15945. MetaNetX MNXR5042.
- Sodium [extracellular space] + Thymidine [extracellular space] → Sodium [cytosol] + Thymidine [cytosol]. Thymidine Transport in via Sodium Symport, encoded by HMPREF9529_RS12165. MetaNetX MNXR104819.
- ATP [cytosol] + H2O [cytosol] + Thiamin [extracellular space] → ADP [cytosol] + H+ [cytosol] + phosphate [cytosol] + Thiamin [cytosol]. thiamine transport via ABC system, no gene assigned. MetaNetX MNXR5051.
- Thiamin [extracellular space] ⇌ Thiamin [cytosol]. Thiamine Transprot (Passive - Red Blood Cell), no gene assigned. MetaNetX MNXR104831.
- H+ [extracellular space] + Trimethylamine N-oxide [extracellular space] ⇌ H+ [cytosol] + Trimethylamine N-oxide [cytosol]. Trimethylamine N-oxide transport via proton symport, reversible, no gene assigned.
- H+ [extracellular space] + trimethylamine [extracellular space] ⇌ H+ [cytosol] + trimethylamine [cytosol]. Trimethylamine transport via proton symport, reversible, no gene assigned.
- Phosphoenolpyruvate [cytosol] + Trehalose [extracellular space] → Pyruvate [cytosol] + alpha,alpha-Trehalose 6-phosphate [cytosol]. trehalose transport via PEP:Pyr PTS (EC 2.7.1.69), encoded by HMPREF9529_RS15755 and HMPREF9529_RS15755 and unknown gene and HMPREF9529_RS10735. MetaNetX MNXR5126.
- H+ [extracellular space] + uracil [extracellular space] → H+ [cytosol] + uracil [cytosol]. uracil transport in via proton symport, encoded by HMPREF9529_RS04995.
- Urea [extracellular space] ⇌ Urea [cytosol]. Urea Transport via Facilitate Diffusion, encoded by HMPREF9529_RS09340. MetaNetX MNXR105156.
- H+ [extracellular space] + Uridine [extracellular space] ⇌ H+ [cytosol] + Uridine [cytosol]. Uridine Transport in via Proton Symport Reversible, encoded by HMPREF9529_RS15945. MetaNetX MNXR5310.
- Sodium [extracellular space] + Uridine [extracellular space] → Sodium [cytosol] + Uridine [cytosol]. Uridine Transport in via Sodium Symport, encoded by HMPREF9529_RS12165. MetaNetX MNXR105167.
- H+ [extracellular space] + L-valine [extracellular space] ⇌ H+ [cytosol] + L-valine [cytosol]. L-valine reversible transport via proton symport, encoded by HMPREF9529_RS15190 or HMPREF9529_RS14755 or HMPREF9529_RS12205. MetaNetX MNXR5323.
- Sodium [extracellular space] + L-valine [extracellular space] → Sodium [cytosol] + L-valine [cytosol]. L-Valine Transport in via Sodium Symport, encoded by 754026.3.1614_27.peg or 754026.3.2140_27.peg. MetaNetX MNXR105189.
- H+ [extracellular space] + Xanthine [extracellular space] → H+ [cytosol] + Xanthine [cytosol]. xanthine transport in via proton symport, encoded by 754026.3.1532.peg.
- ATP [cytosol] + H2O [cytosol] + Zinc [extracellular space] → ADP [cytosol] + H+ [cytosol] + phosphate [cytosol] + Zinc [cytosol]. zinc transport via ABC system (EC 3.6.3.5), encoded by unknown gene and HMPREF9529_RS06675 and HMPREF9529_RS06670. MetaNetX MNXR5385.
- L-glutamate [extracellular space] + Sodium [extracellular space] → L-glutamate [cytosol] + Sodium [cytosol]. Major Facilitator (Mfs) Tcdb:2.A.18.6.3, encoded by HMPREF9529_RS09060.
- formaldehyde [extracellular space] ⇌ formaldehyde [cytosol]. Free Diffusion, no gene assigned. MetaNetX MNXR99238.
- Chloride [extracellular space] ⇌ Chloride [cytosol]. Major Facilitator(MFS) TCDB:2.A.1.14.6, no gene assigned. MetaNetX MNXR1218.
- 7-Aminoclonazepam [extracellular space] ⇌ 7-Aminoclonazepam [cytosol]. 7-Aminoclonazepam transport, reversible, hypothetical reaction, no gene assigned.
- 7-Amino Nitrozepam [extracellular space] ⇌ 7-Amino Nitrozepam [cytosol]. 7-Amino Nitrozepam transport, reversible, hypothetical reaction, no gene assigned.
- Chloramphenicol [extracellular space] ⇌ Chloramphenicol [cytosol]. Chloramphenicol transport, reversible, hypothetical reaction, no gene assigned.
- Clonazepam [extracellular space] ⇌ Clonazepam [cytosol]. Clonazepam transport, reversible, hypothetical reaction, no gene assigned.
- Nitrosochloramphenicol [extracellular space] ⇌ Nitrosochloramphenicol [cytosol]. Nitrosochloramphenicol transport, reversible, hypothetical reaction, no gene assigned.
- Nitrazepam, Benzalin, Neozepam [extracellular space] ⇌ Nitrazepam, Benzalin, Neozepam [cytosol]. Nitrazepam transport, reversible, hypothetical reaction, no gene assigned.
- Adenosylcobalamin [extracellular space] + ATP [cytosol] + H2O [cytosol] → Adenosylcobalamin [cytosol] + ADP [cytosol] + H+ [cytosol] + phosphate [cytosol]. Adenosylcobalamin transport via ABC system, encoded by 754026.3.2465_55.peg. MetaNetX MNXR79875.
- Adenosylcobalamin [cytosol] → Adenosylcobalamin [extracellular space]. Release of B12 by SIMPle Diffusion, no gene assigned.
- ATP [cytosol] + Cob(I)alamin [extracellular space] + H2O [cytosol] → ADP [cytosol] + Cob(I)alamin [cytosol] + H+ [cytosol] + phosphate [cytosol]. Cob(1)alamin transport via ABC system (EC 3.6.3.33), no gene assigned. MetaNetX MNXR81871.
- Cob(I)alamin [cytosol] → Cob(I)alamin [extracellular space]. Cobalamin secretion, no gene assigned.
- ATP [cytosol] + Cu2+ [extracellular space] + H2O [cytosol] → ADP [cytosol] + Cu2+ [cytosol] + H+ [cytosol] + phosphate [cytosol]. Copper transport via ABC system (EC 3.6.3.4), encoded by HMPREF9529_RS04495 or HMPREF9529_RS15590. MetaNetX MNXR19990.
- ATP [cytosol] + Cu2+ [cytosol] + H2O [cytosol] → ADP [cytosol] + Cu2+ [extracellular space] + H+ [cytosol] + phosphate [cytosol]. Copper export via ATPase (EC 3.6.3, 3.6.3.4), encoded by HMPREF9529_RS15590 or HMPREF9529_RS04495. MetaNetX MNXR19990.
- ATP [cytosol] + H2O [cytosol] + potassium [extracellular space] → ADP [cytosol] + H+ [extracellular space] + potassium [cytosol] + phosphate [cytosol]. H+/K+ Gastric/Non-Gastric P-ATPase And ABC ATPase (EC 3.6.3.10, 3.6.3.12), encoded by HMPREF9529_RS08365 or HMPREF9529_RS08360 or HMPREF9529_RS08370. MetaNetX MNXR100657.
- potassium [extracellular space] ⇌ potassium [cytosol]. potassium transport via uniport reversible (facilitated diffusion), no gene assigned. MetaNetX MNXR3189.
- H+ [extracellular space] + potassium [cytosol] → H+ [cytosol] + potassium [extracellular space]. potassium proton antiporter irreversible, encoded by HMPREF9529_RS10715.
- potassium [cytosol] + Ammonium [extracellular space] → potassium [extracellular space] + Ammonium [cytosol]. ammonium transport out via K+ antiport, encoded by HMPREF9529_RS08535. MetaNetX MNXR83450.
- ATP [cytosol] + H2O [cytosol] + magnesium [extracellular space] → ADP [cytosol] + H+ [cytosol] + magnesium [cytosol] + phosphate [cytosol]. magnesium transport via ABC system (EC 3.6.3.2), no gene assigned. MetaNetX MNXR3513.
- magnesium [cytosol] ⇌ magnesium [extracellular space]. magnesium transport in/out via permease (no H+), encoded by HMPREF9529_RS13745 or HMPREF9529_RS09050. MetaNetX MNXR3516.
- ATP [cytosol] + H2O [cytosol] + D-ribose [cytosol] → ADP [cytosol] + H+ [cytosol] + phosphate [cytosol] + D-ribose [extracellular space]. D-ribose transport out via ABC system, encoded by unknown genes and HMPREF9529_RS15135. MetaNetX MNXR69860.
- ATP [cytosol] + H2O [cytosol] + D-ribose [extracellular space] → ADP [cytosol] + H+ [cytosol] + phosphate [cytosol] + D-ribose [cytosol]. D-ribose transport via ABC system (EC 3.6.3.17), encoded by unknown genes and HMPREF9529_RS15135 and unknown gene) or HMPREF9529_RS15140. MetaNetX MNXR69860.